Cardiolipin Biosynthesis CL(11:0/19:0/i-21:0/i-21:0) (SMP0185464)

Organism: Homo sapiens
Category: Metabolite Pathway / Metabolic

Description:
Cardiolipin (CL) is an important component of the inner mitochondrial membrane where it constitutes about 20% of the total lipid composition. It is essential for the optimal function of numerous enzymes that are involved in mitochondrial energy metabolism (Wikipedia). Cardiolipin biosynthesis occurs mainly in the mitochondria, but there also exists an alternative synthesis route for CDP-diacylglycerol that takes place in the endoplasmic reticulum. This second route may supplement this pathway. All membrane-localized enzymes are coloured dark green in the image. First, dihydroxyacetone phosphate (or glycerone phosphate) from glycolysis is used by the cytosolic enzyme glycerol-3-phosphate dehydrogenase [NAD(+)] to synthesize sn-glycerol 3-phosphate. Second, the mitochondrial outer membrane enzyme glycerol-3-phosphate acyltransferase esterifies an acyl-group to the sn-1 position of sn-glycerol 3-phosphate to form 1-acyl-sn-glycerol 3-phosphate (lysophosphatidic acid or LPA). Third, the enzyme 1-acyl-sn-glycerol-3-phosphate acyltransferase converts LPA into phosphatidic acid (PA or 1,2-diacyl-sn-glycerol 3-phosphate) by esterifying an acyl-group to the sn-2 position of the glycerol backbone. PA is then transferred to the inner mitochondrial membrane to continue cardiolipin synthesis. Fourth, magnesium-dependent phosphatidate cytidylyltransferase catalyzes the conversion of PA into CDP-diacylglycerol. Fifth, CDP-diacylglycerol--glycerol-3-phosphate 3-phosphatidyltransferase synthesizes phosphatidylglycerophosphate (PGP). Sixth, phosphatidylglycerophosphatase and protein-tyrosine phosphatase dephosphorylates PGP to form phosphatidylglycerol (PG). Last, cardiolipin synthase catalyzes the synthesis of cardiolipin by transferring a phosphatidyl group from a second CDP-diacylglycerol to PG. It requires a divalent metal cation cofactor.

Reactions among these elements:
1. Dihydroxyacetone phosphate + NADH => Glycerol 3-phosphate + NAD; catalysed by Glycerol-3-phosphate dehydrogenase [NAD(+)], cytoplasmic (GPD1)

Proteins:
Glycerol-3-phosphate dehydrogenase [NAD(+)], cytoplasmic (GPD1, P21695); 1-Acyl-sn-glycerol-3-phosphate acyltransferase epsilon (AGPAT5, Q9NUQ2); Phosphatidate cytidylyltransferase 2 (CDS2, O95674); CDP-diacylglycerol--glycerol-3-phosphate 3-phosphatidyltransferase, mitochondrial (PGS1, Q32NB8); Phosphatidylglycerophosphatase and protein-tyrosine phosphatase 1 (PTPMT1, Q8WUK0); Cardiolipin synthase (CRLS1, Q9UJA2); Glycerol-3-phosphate acyltransferase

Genes in the diagram:
GPAM

Metabolites:
CDP-DG(i-21:0/i-21:0); Coenzyme A; Cytidine monophosphate; Cytidine triphosphate; Dihydroxyacetone phosphate; Glycerol 3-phosphate; Hydrogen Ion; NAD; NADH; Nonadecanoyl-CoA; PG(16:0/16:0); Phosphate; Pyrophosphate; Undecanoyl-CoA; Water

References:
PMID 16678169, PMID 21173190, PMID 22409430, PMID 18238778, PMID 16460752, PMID 24549054, PMID 7772607, PMID 14702039, PMID 17974005